Pathway: Phosphonate and phosphinate metabolism - Halomonas sp. TD01
KEGG pathway hbp00440
Organism: Halomonas sp. TD01 (Prokaryotes > Bacteria > other Gammaproteobacteria > Halomonas)
Genes are placed on KEGG's reference pathway by orthology. The organism may not use every step.
Class: Metabolism > Metabolism of other amino acids

Natural products containing carbon-phosphorous bonds, so-called C-P compounds, are derivatives of phosphonate and phosphinate with substitution of alkyl group for hydrogen of phosphorus-hydrogen bonds. C-P compounds have been found in many organisms, but only protists and bacteria, mostly Actinobacteria, have biosynthetic capacity. A common reaction in the biosynthetic pathway is C-P bond forming reaction from phosphoenolpyruvate (PEP) to phosphonopyruvate (PnPy) catalyzed by PEP phosphomutase. 2-Aminoethylphosphonate (AEP) is the most abundant C-P compound in the natural world. AEP derivatives include phosphonoprotein, phosphonoglycan, and phosphonolipid. Other known C-P compounds are bioactive substances used in medicine (antibiotics) and agriculture (herbicide) such as fosfomycin, FR-33289, rhizocticin, and bialaphos.

Reactions:
- Phosphonoacetaldehyde => Acetaldehyde. Phosphonoacetaldehyde + H2O <=> Acetaldehyde + Orthophosphate (R00747, EC 3.11.1.1). Catalysed by phosphonoacetaldehyde hydrolase: HPTD01_1542.
- 2-Aminoethylphosphonate => Phosphonoacetaldehyde. 2-Aminoethylphosphonate + Pyruvate <=> Phosphonoacetaldehyde + L-Alanine (R04152, EC 2.6.1.37). Catalysed by 2-aminoethylphosphonate-pyruvate transaminase: HPTD01_1541.
